# Metabolic pathways - Sinorhizobium kummerowiae (part 9 of 9)
KEGG pathway skm01100
Organism: Sinorhizobium kummerowiae (Prokaryotes > Bacteria > Alphaproteobacteria > Sinorhizobium)
Projected from a reference pathway through KEGG orthologs, so not all of it need apply to this organism.

Further reactions:
- (R)-S-Lactoylglutathione <=> (R)-Lactate. (R)-S-Lactoylglutathione + H2O <=> Glutathione + (R)-Lactate (R01736, EC 3.1.2.6). Catalysed by hydroxyacylglutathione hydrolase: PZL22_002663, gloB (PZL22_002967).
- 2-Keto-D-gluconic acid <=> D-Gluconic acid. D-Gluconic acid + FAD <=> 2-Keto-D-gluconic acid + FADH2 (R01741, EC 1.1.99.3). Catalysed by gluconate 2-dehydrogenase alpha chain: PZL22_006011; gluconate 2-dehydrogenase gamma chain: PZL22_006012.
- O-Acetyl-L-homoserine <=> L-Homoserine. Acetyl-CoA + L-Homoserine <=> CoA + O-Acetyl-L-homoserine (R01776, EC 2.3.1.31). Catalysed by homoserine O-succinyltransferase/O-acetyltransferase: metA.
- Quinate <=> 3-Dehydroquinate. Quinate + NAD+ <=> 3-Dehydroquinate + NADH + H+ (R01872, EC 1.1.1.24). Catalysed by quinate/shikimate dehydrogenase (NAD+): PZL22_000815.
- D-Glucosamine <=> D-Glucosamine 6-phosphate. ATP + D-Glucosamine <=> ADP + D-Glucosamine 6-phosphate (R01961, EC 2.7.1.8). Catalysed by glucosamine kinase: PZL22_003811.
- O-Acetyl-L-homoserine <=> L-Homocysteine. O-Acetyl-L-homoserine + Thiosulfate + Thioredoxin + H+ <=> L-Homocysteine + Sulfite + Thioredoxin disulfide + Acetate (R02026). Catalysed by cystathionine gamma-synthase: metB; O-acetylhomoserine (thiol)-lyase: PZL22_004868.
- Imidazole-4-acetaldehyde <=> Imidazole-4-acetate. Imidazole-4-acetaldehyde + NAD+ + H2O <=> Imidazole-4-acetate + NADH + H+ (R04065, EC 1.2.1.3). Catalysed by aldehyde dehydrogenase (NAD+): PZL22_000065, PZL22_002839, PZL22_005228, PZL22_005628.
- Mannitol <=> D-Mannitol 1-phosphate. D-Mannitol 1-phosphate + H2O <=> Mannitol + Orthophosphate (R02167, EC 3.1.3.22). Catalysed by mannitol-1-/sugar-/sorbitol-6-phosphatase: PZL22_000137.
- Nicotinamide-beta-riboside <=> Nicotinamide. Nicotinamide-beta-riboside + Orthophosphate <=> Nicotinamide + alpha-D-Ribose 1-phosphate (R02294, EC 2.4.2.1). Catalysed by purine-nucleoside phosphorylase: PZL22_003744.
- Nicotinamide-beta-riboside <=> Nicotinamide D-ribonucleotide. Nicotinamide D-ribonucleotide + H2O <=> Nicotinamide-beta-riboside + Orthophosphate (R02323, EC 3.1.3.5). Catalysed by 5'/3'-nucleotidase: surE; 5'-nucleotidase / UDP-sugar diphosphatase: PZL22_003106.
- Nicotinamide D-ribonucleotide <=> NAD+. NAD+ + H2O <=> AMP + Nicotinamide D-ribonucleotide (R00103, EC 3.6.1.22, 3.6.1.9). Catalysed by NAD+ diphosphatase: nudC; nucleoside triphosphate diphosphatase: mazG.
- Nicotinamide D-ribonucleotide <=> NAD+. ATP + Nicotinamide D-ribonucleotide <=> Diphosphate + NAD+ (R00137, EC 2.7.7.18). Catalysed by nicotinate-nucleotide adenylyltransferase: PZL22_003430.
- Nicotinamide D-ribonucleotide <=> Nicotinate D-ribonucleotide. Nicotinamide D-ribonucleotide + H2O <=> Nicotinate D-ribonucleotide + Ammonia (R02322, EC 3.5.1.42). Catalysed by nicotinamide-nucleotide amidase: PZL22_001616.
- L-Rhamnose <=> L-Rhamnulose (R02437, EC 5.3.1.14). Catalysed by L-rhamnose isomerase / sugar isomerase: rhaI (PZL22_004215).
- Deoxycytidine <=> Deoxyuridine. Deoxycytidine + H2O <=> Deoxyuridine + Ammonia (R02485, EC 3.5.4.5). Catalysed by cytidine deaminase: PZL22_003743.
- Deoxyuridine <=> dUMP. ATP + Deoxyuridine <=> ADP + dUMP (R02099, EC 2.7.1.21). Catalysed by thymidine kinase: PZL22_002729.
- Deoxyuridine <=> dUMP. dUMP + H2O <=> Deoxyuridine + Orthophosphate (R02102, EC 3.1.3.5, 3.1.3.89). Catalysed by 5'/3'-nucleotidase: surE; 5'-nucleotidase: PZL22_004721; 5'-nucleotidase / UDP-sugar diphosphatase: PZL22_003106.
- Deoxyuridine <=> Uracil. Deoxyuridine + Orthophosphate <=> Uracil + 2-Deoxy-D-ribose 1-phosphate (R02484, EC 2.4.2.4, 2.4.2.1). Catalysed by thymidine phosphorylase: deoA; purine-nucleoside phosphorylase: PZL22_003744.
- (R)-Lactaldehyde <=> Methylglyoxal. (R)-Lactaldehyde + NAD+ <=> Methylglyoxal + NADH + H+ (R02527, EC 1.1.1.79). Catalysed by glyoxylate/hydroxypyruvate reductase: PZL22_003766, PZL22_005226.
- (R)-S-Lactoylglutathione <=> Methylglyoxal. (R)-S-Lactoylglutathione <=> Glutathione + Methylglyoxal (R02530, EC 4.4.1.5). Catalysed by lactoylglutathione lyase: PZL22_001968.
- beta-D-Fructose 6-phosphate <=> alpha-D-Glucose 6-phosphate. alpha-D-Glucose 6-phosphate <=> beta-D-Fructose 6-phosphate (R02740, EC 5.3.1.9). Catalysed by glucose-6-phosphate isomerase: pgi.
- 2-Deoxy-D-ribose 1-phosphate <=> 2-Deoxy-D-ribose 5-phosphate (R02749, EC 5.4.2.7). Catalysed by phosphopentomutase: PZL22_003748.
- 2-Deoxy-D-ribose 5-phosphate <=> D-Glyceraldehyde 3-phosphate. 2-Deoxy-D-ribose 5-phosphate <=> D-Glyceraldehyde 3-phosphate + Acetaldehyde (R01066, EC 4.1.2.4). Catalysed by deoxyribose-phosphate aldolase: deoC (PZL22_000064).
- 2-Deoxy-D-ribose 5-phosphate <=> Deoxyribose. 2-Deoxy-D-ribose 5-phosphate + ADP <=> Deoxyribose + ATP (R02750, EC 2.7.1.15). Catalysed by ribokinase: PZL22_004034.
- 3-Oxoacyl-[acyl-carrier protein] <=> (3R)-3-Hydroxyacyl-[acyl-carrier protein]. (3R)-3-Hydroxyacyl-[acyl-carrier protein] + NADP+ <=> 3-Oxoacyl-[acyl-carrier protein] + NADPH + H+ (R02767, EC 1.1.1.100). Catalysed by 3-oxoacyl-[acyl-carrier protein] reductase: PZL22_001215, PZL22_003334, PZL22_003979, fabG, PZL22_004890, hsnC, PZL22_006227.
- (3R)-3-Hydroxyacyl-[acyl-carrier protein] <=> trans-2,3-Dehydroacyl-[acyl-carrier protein]. (3R)-3-Hydroxyacyl-[acyl-carrier protein] <=> trans-2,3-Dehydroacyl-[acyl-carrier protein] + H2O (R10208, EC 4.2.1.59). Catalysed by 3-hydroxyacyl-[acyl-carrier protein] dehydratase / trans-2-decenoyl-[acyl-carrier protein] isomerase: fabA; 3-hydroxyacyl-[acyl-carrier-protein] dehydratase: fabZ, PZL22_002190.
- UDP-N-acetylmuramoyl-L-alanine <=> UDP-N-acetylmuramoyl-L-alanyl-D-glutamate. ATP + UDP-N-acetylmuramoyl-L-alanine + D-Glutamate <=> ADP + Orthophosphate + UDP-N-acetylmuramoyl-L-alanyl-D-glutamate (R02783, EC 6.3.2.9). Catalysed by UDP-N-acetylmuramoylalanine--D-glutamate ligase: murD (PZL22_002514).
- UDP-N-acetylmuramoyl-L-alanyl-gamma-D-glutamyl-L-lysine <=> UDPMurNAc(oyl-L-Ala-D-gamma-Glu-L-Lys-D-Ala-D-Ala). ATP + UDP-N-acetylmuramoyl-L-alanyl-gamma-D-glutamyl-L-lysine + D-Alanyl-D-alanine <=> ADP + Orthophosphate + UDPMurNAc(oyl-L-Ala-D-gamma-Glu-L-Lys-D-Ala-D-Ala) (R04573, EC 6.3.2.10). Catalysed by UDP-N-acetylmuramoyl-tripeptide--D-alanyl-D-alanine ligase: PZL22_002516.
- UDPMurNAc(oyl-L-Ala-D-gamma-Glu-L-Lys-D-Ala-D-Ala) <=> MurAc(oyl-L-Ala-D-gamma-Glu-L-Lys-D-Ala-D-Ala)-diphospho-undecaprenol. UDPMurNAc(oyl-L-Ala-D-gamma-Glu-L-Lys-D-Ala-D-Ala) + di-trans,poly-cis-Undecaprenyl phosphate <=> UMP + MurAc(oyl-L-Ala-D-gamma-Glu-L-Lys-D-Ala-D-Ala)-diphospho-undecaprenol (R05629, EC 2.7.8.13). Catalysed by phospho-N-acetylmuramoyl-pentapeptide-transferase: mraY.
- MurAc(oyl-L-Ala-D-gamma-Glu-L-Lys-D-Ala-D-Ala)-diphospho-undecaprenol <=> Undecaprenyl-diphospho-N-acetylmuramoyl-(N-acetylglucosamine)-L-alanyl-gamma-D-glutamyl-L-lysyl-D-alanyl-D-alanine. MurAc(oyl-L-Ala-D-gamma-Glu-L-Lys-D-Ala-D-Ala)-diphospho-undecaprenol + UDP-N-acetyl-alpha-D-glucosamine <=> Undecaprenyl-diphospho-N-acetylmuramoyl-(N-acetylglucosamine)-L-alanyl-gamma-D-glutamyl-L-lysyl-D-alanyl-D-alanine + UDP (R05662, EC 2.4.1.227). Catalysed by UDP-N-acetylglucosamine--N-acetylmuramyl-(pentapeptide) pyrophosphoryl-undecaprenol N-acetylglucosamine transferase: murG.
- XTP <=> Xanthosine 5'-phosphate. XTP + H2O <=> Xanthosine 5'-phosphate + Diphosphate (R02720, EC 3.6.1.66). Catalysed by XTP/dITP diphosphohydrolase: rdgB.
- Pantetheine <=> Pantetheine 4'-phosphate. ATP + Pantetheine <=> ADP + Pantetheine 4'-phosphate (R02971, EC 2.7.1.33). Catalysed by type I pantothenate kinase: coaA.
- UDP-N-acetylmuramoyl-L-alanine <=> UDP-N-acetylmuramate. ATP + UDP-N-acetylmuramate + L-Alanine <=> ADP + Orthophosphate + UDP-N-acetylmuramoyl-L-alanine (R03193, EC 6.3.2.8). Catalysed by UDP-N-acetylmuramate--alanine ligase: murC (PZL22_002511).
- O-Acetyl-L-homoserine <=> L-Cystathionine. O-Acetyl-L-homoserine + L-Cysteine <=> L-Cystathionine + Acetate (R03217, EC 2.5.1.48). Catalysed by cystathionine gamma-synthase: metB.
- 4-Trimethylammoniobutanal <=> 4-Trimethylammoniobutanoate. 4-Trimethylammoniobutanal + NAD+ + H2O <=> 4-Trimethylammoniobutanoate + NADH + H+ (R03283, EC 1.2.1.3). Catalysed by aldehyde dehydrogenase (NAD+): PZL22_000065, PZL22_002839, PZL22_005228, PZL22_005628.
- 2-Carboxy-2,5-dihydro-5-oxofuran-2-acetate <=> 3-Carboxy-cis,cis-muconate (R03307, EC 5.5.1.2). Catalysed by 3-carboxy-cis,cis-muconate cycloisomerase: PZL22_000693.
- 3-Carboxy-cis,cis-muconate <=> 3,4-Dihydroxybenzoate. 3,4-Dihydroxybenzoate + Oxygen <=> 3-Carboxy-cis,cis-muconate (R01631, EC 1.13.11.3). Catalysed by protocatechuate 3,4-dioxygenase, alpha subunit: pcaG (PZL22_000694); protocatechuate 3,4-dioxygenase, beta subunit: pcaH (PZL22_000695).
- 2-Carboxy-2,5-dihydro-5-oxofuran-2-acetate <=> 2-Oxo-2,3-dihydrofuran-5-acetate. 2-Carboxy-2,5-dihydro-5-oxofuran-2-acetate <=> 2-Oxo-2,3-dihydrofuran-5-acetate + CO2 (R03470, EC 4.1.1.44). Catalysed by 4-carboxymuconolactone decarboxylase: pcaC (PZL22_000696), PZL22_005890.
- 2',3'-Cyclic AMP <=> 3'-AMP. 2',3'-Cyclic AMP + H2O <=> 3'-AMP (R03537, EC 3.1.4.16). Catalysed by 2',3'-cyclic-nucleotide 2'-phosphodiesterase / 3'-nucleotidase: PZL22_001797; 2',3'-cyclic-nucleotide 2'-phosphodiesterase: PZL22_003060.
- 3'-AMP <=> Adenosine. 3'-AMP + H2O <=> Adenosine + Orthophosphate (R01562, EC 3.1.3.6). Catalysed by 2',3'-cyclic-nucleotide 2'-phosphodiesterase / 3'-nucleotidase: PZL22_001797; 5'/3'-nucleotidase: surE.
- 2',3'-Cyclic UMP <=> 3'-UMP. 2',3'-Cyclic UMP + H2O <=> 3'-UMP (R03538, EC 3.1.4.16). Catalysed by 2',3'-cyclic-nucleotide 2'-phosphodiesterase / 3'-nucleotidase: PZL22_001797; 2',3'-cyclic-nucleotide 2'-phosphodiesterase: PZL22_003060.
- 3'-UMP <=> Uridine. 3'-UMP + H2O <=> Uridine + Orthophosphate (R01877, EC 3.1.3.6). Catalysed by 2',3'-cyclic-nucleotide 2'-phosphodiesterase / 3'-nucleotidase: PZL22_001797; 5'/3'-nucleotidase: surE.
- Carbamate <=> Carbamoyl phosphate. ATP + Carbamate <=> ADP + Carbamoyl phosphate (R01395, EC 2.7.2.2, 6.3.5.5). Catalysed by carbamate kinase: arcC; carbamoyl-phosphate synthase large subunit: PZL22_001399, carB; carbamoyl-phosphate synthase small subunit: carA.
- D-Allose <=> D-Allose 6-phosphate. ATP + D-Allose <=> ADP + D-Allose 6-phosphate (R03576, EC 2.7.1.55). Catalysed by allose kinase: PZL22_003471.
- D-Allose 6-phosphate <=> D-Allulose 6-phosphate (R09030, EC 5.3.1.6). Catalysed by ribose 5-phosphate isomerase B: rpiB.
- L-Selenocysteine <=> L-Alanine + Hydrogen selenide. L-Selenocysteine + Reduced acceptor <=> Hydrogen selenide + L-Alanine + Acceptor (R03599, EC 4.4.1.16). Catalysed by cysteine desulfurase / selenocysteine lyase: PZL22_001985.
- Hydrogen selenide <=> Selenophosphoric acid. ATP + Hydrogen selenide + H2O <=> AMP + Selenophosphoric acid + Orthophosphate (R03595, EC 2.7.9.3). Catalysed by selenide, water dikinase: selD (PZL22_005655).
- Selenophosphoric acid <=> L-Selenocysteinyl-tRNA(Sec). L-Seryl-tRNA(Sec) + Selenophosphoric acid <=> L-Selenocysteinyl-tRNA(Sec) + Orthophosphate (R08219, EC 2.9.1.1). Catalysed by L-seryl-tRNA(Ser) seleniumtransferase: selA (PZL22_005641).
- 5,6-Dihydroxyindole <=> Indole-5,6-quinone. 2 5,6-Dihydroxyindole + Oxygen <=> 2 Indole-5,6-quinone + 2 H2O (R04884, EC 1.14.18.1). Catalysed by tyrosinase: PZL22_005469, PZL22_005523.
- 2-Dehydro-3-deoxy-L-fuconate <=> L-Fuconate. L-Fuconate <=> 2-Dehydro-3-deoxy-L-fuconate + H2O (R03688, EC 4.2.1.68). Catalysed by L-fuconate dehydratase: PZL22_001362.
- Phylloquinone <=> Phylloquinol. Phylloquinone + NADH + H+ <=> Phylloquinol + NAD+ (R03816, EC 1.6.5.2). Catalysed by NAD(P)H dehydrogenase (quinone): PZL22_003232; NAD(P)H dehydrogenase (quinone): wrbA; NAD(P)H dehydrogenase (quinone): PZL22_002417.
- Glutaminyl-tRNA <=> L-Glutamyl-tRNA(Gln). Glutaminyl-tRNA + L-Glutamate + Orthophosphate + ADP <=> L-Glutamyl-tRNA(Gln) + L-Glutamine + ATP + H2O (R03905, EC 6.3.5.7). Catalysed by aspartyl-tRNA(Asn)/glutamyl-tRNA(Gln) amidotransferase subunit A: gatA (PZL22_001470), PZL22_003415, PZL22_003817; aspartyl-tRNA(Asn)/glutamyl-tRNA(Gln) amidotransferase subunit B: gatB (PZL22_001472); aspartyl-tRNA(Asn)/glutamyl-tRNA(Gln) amidotransferase subunit C: gatC (PZL22_001469).
- 2',3'-Cyclic CMP <=> 3'-CMP. 2',3'-Cyclic CMP + H2O <=> 3'-CMP (R03929, EC 3.1.4.16). Catalysed by 2',3'-cyclic-nucleotide 2'-phosphodiesterase / 3'-nucleotidase: PZL22_001797; 2',3'-cyclic-nucleotide 2'-phosphodiesterase: PZL22_003060.
- 3'-CMP <=> Cytidine. 3'-CMP + H2O <=> Cytidine + Orthophosphate (R02370, EC 3.1.3.6). Catalysed by 2',3'-cyclic-nucleotide 2'-phosphodiesterase / 3'-nucleotidase: PZL22_001797; 5'/3'-nucleotidase: surE.
- 2-Hydroxyglutarate <=> 2-Hydroxyglutaryl-CoA. Acetyl-CoA + 2-Hydroxyglutarate <=> Acetate + 2-Hydroxyglutaryl-CoA (R04000, EC 2.8.3.12). Catalysed by glutaconate CoA-transferase, subunit A: PZL22_000705; glutaconate CoA-transferase, subunit B: PZL22_000706.
- 3-Hydroxyisovaleryl-CoA <=> 3-Methylcrotonyl-CoA. 3-Hydroxyisovaleryl-CoA <=> 3-Methylcrotonyl-CoA + H2O (R04137, EC 4.2.1.17). Catalysed by enoyl-CoA hydratase: PZL22_003983; 3-hydroxyacyl-CoA dehydrogenase / enoyl-CoA hydratase / 3-hydroxybutyryl-CoA epimerase: PZL22_004137.
- 2-Aminoethylphosphonate <=> Phosphonoacetaldehyde. 2-Aminoethylphosphonate + Pyruvate <=> Phosphonoacetaldehyde + L-Alanine (R04152, EC 2.6.1.37). Catalysed by 2-aminoethylphosphonate-pyruvate transaminase: PZL22_000226.
- Globoside <=> alpha-D-Galactosyl-(1->4)-beta-D-galactosyl-(1->4)-beta-D-glucosyl-(1<->1)-ceramide. alpha-D-Galactosyl-(1->4)-beta-D-galactosyl-(1->4)-beta-D-glucosyl-(1<->1)-ceramide + N-Acetyl-D-galactosamine <=> Globoside + H2O (R04184, EC 3.2.1.52). Catalysed by hexosaminidase: PZL22_000086.
- alpha-D-Galactosyl-(1->4)-beta-D-galactosyl-(1->4)-beta-D-glucosyl-(1<->1)-ceramide <=> Lactosylceramide. alpha-D-Galactosyl-(1->4)-beta-D-galactosyl-(1->4)-beta-D-glucosyl-(1<->1)-ceramide + H2O <=> D-Galactose + Lactosylceramide (R03618, EC 3.2.1.22). Catalysed by alpha-galactosidase: PZL22_000766, PZL22_000771.
- (2S,3S)-3-Hydroxy-2-methylbutanoyl-CoA <=> 2-Methylacetoacetyl-CoA. (2S,3S)-3-Hydroxy-2-methylbutanoyl-CoA + NAD+ <=> 2-Methylacetoacetyl-CoA + NADH + H+ (R04203, EC 1.1.1.35). Catalysed by 3-hydroxyacyl-CoA dehydrogenase / enoyl-CoA hydratase / 3-hydroxybutyryl-CoA epimerase: PZL22_004137.
- (2S,3S)-3-Hydroxy-2-methylbutanoyl-CoA <=> 2-Methylbut-2-enoyl-CoA. (2S,3S)-3-Hydroxy-2-methylbutanoyl-CoA <=> 2-Methylbut-2-enoyl-CoA + H2O (R04204, EC 4.2.1.17). Catalysed by enoyl-CoA hydratase: PZL22_003983; 3-hydroxyacyl-CoA dehydrogenase / enoyl-CoA hydratase / 3-hydroxybutyryl-CoA epimerase: PZL22_004137.
- 2-Methylbut-2-enoyl-CoA <=> (S)-2-Methylbutanoyl-CoA. (S)-2-Methylbutanoyl-CoA + Acceptor <=> 2-Methylbut-2-enoyl-CoA + Reduced acceptor (R03172, EC 1.3.8.7). Catalysed by acyl-CoA dehydrogenase: PZL22_002587.
- (1E)-4-Oxobut-1-ene-1,2,4-tricarboxylate <=> (1E,3E)-4-Hydroxybuta-1,3-diene-1,2,4-tricarboxylate (R07839, EC 5.3.2.8). Catalysed by 4-oxalomesaconate tautomerase: PZL22_002023.
- trans-3-Hydroxy-L-proline <=> 1-Pyrroline-2-carboxylate. trans-3-Hydroxy-L-proline <=> 1-Pyrroline-2-carboxylate + H2O (R04374, EC 4.2.1.77). Catalysed by trans-L-3-hydroxyproline dehydratase: PZL22_001040.
- 4-Carboxy-4-hydroxy-2-oxoadipate <=> (1E)-4-Oxobut-1-ene-1,2,4-tricarboxylate. 4-Carboxy-4-hydroxy-2-oxoadipate <=> (1E)-4-Oxobut-1-ene-1,2,4-tricarboxylate + H2O (R04478, EC 4.2.1.83). Catalysed by 4-oxalomesaconate hydratase: PZL22_002017.
- N-Acetyl-D-galactosaminyl-(N-acetylneuraminyl)-D-galactosyl-D-glucosylceramide <=> GM3. N-Acetyl-D-galactosaminyl-(N-acetylneuraminyl)-D-galactosyl-D-glucosylceramide + H2O <=> GM3 + N-Acetyl-D-galactosamine (R04586, EC 3.2.1.52). Catalysed by hexosaminidase: PZL22_000086.
- Phenylpropanoate <=> cis-3-(Carboxy-ethyl)-3,5-cyclo-hexadiene-1,2-diol. Phenylpropanoate + Oxygen + NADH + H+ <=> cis-3-(Carboxy-ethyl)-3,5-cyclo-hexadiene-1,2-diol + NAD+ (R06782, EC 1.14.12.19). Catalysed by 3-phenylpropionate/trans-cinnamate dioxygenase ferredoxin reductase component: PZL22_002859, PZL22_002863, PZL22_004401, PZL22_005836, PZL22_006007; 3-phenylpropionate/trans-cinnamate dioxygenase ferredoxin component: PZL22_002862, PZL22_005838, PZL22_006006.
- 5-Hydroxyindoleacetaldehyde <=> 5-Hydroxyindoleacetate. 5-Hydroxyindoleacetaldehyde + NAD+ + H2O <=> 5-Hydroxyindoleacetate + H+ + NADH (R04903, EC 1.2.1.3). Catalysed by aldehyde dehydrogenase (NAD+): PZL22_000065, PZL22_002839, PZL22_005228, PZL22_005628.
- L-Selenocysteine <=> L-Selenocystathionine. O-Phosphorylhomoserine + L-Selenocysteine <=> L-Selenocystathionine + Orthophosphate (R04944, EC 2.5.1.48). Catalysed by cystathionine gamma-synthase: metB.
- L-Selenocystathionine <=> Selenohomocysteine. L-Selenocystathionine + H2O <=> Selenohomocysteine + Ammonia + Pyruvate (R04941, EC 4.4.1.13). Catalysed by cysteine-S-conjugate beta-lyase: PZL22_001641.
- Selenohomocysteine <=> L-Selenomethionine. Selenohomocysteine + 5-Methyltetrahydropteroyltri-L-glutamate <=> L-Selenomethionine + Tetrahydropteroyltri-L-glutamate (R09365, EC 2.1.1.13). Catalysed by 5-methyltetrahydrofolate--homocysteine methyltransferase: bmt, PZL22_002235, metH.
- L-Selenomethionine <=> Methaneselenol. L-Selenomethionine + H2O <=> Methaneselenol + Ammonia + 2-Oxobutanoate (R04770, EC 4.4.1.11). Catalysed by methionine-gamma-lyase: PZL22_002613.
- L-Selenomethionine <=> Selenomethionyl-tRNA(Met). ATP + L-Selenomethionine + tRNA(Met) <=> AMP + Diphosphate + Selenomethionyl-tRNA(Met) (R04773, EC 6.1.1.10). Catalysed by methionyl-tRNA synthetase: metG (PZL22_001767).
- L-Selenocysteine <=> L-Selenocystathionine. O-Succinyl-L-homoserine + L-Selenocysteine <=> L-Selenocystathionine + Succinate (R04946, EC 2.5.1.48). Catalysed by cystathionine gamma-synthase: metB.
- GA2 <=> Lactosylceramide. GA2 + H2O <=> Lactosylceramide + N-Acetyl-D-galactosamine (R03492, EC 3.2.1.52). Catalysed by hexosaminidase: PZL22_000086.
- 2',3'-Cyclic GMP <=> Guanosine 3'-phosphate. 2',3'-Cyclic GMP + H2O <=> Guanosine 3'-phosphate (R05135, EC 3.1.4.16). Catalysed by 2',3'-cyclic-nucleotide 2'-phosphodiesterase / 3'-nucleotidase: PZL22_001797; 2',3'-cyclic-nucleotide 2'-phosphodiesterase: PZL22_003060.
- Guanosine 3'-phosphate <=> Guanosine. Guanosine 3'-phosphate + H2O <=> Guanosine + Orthophosphate (R02148, EC 3.1.3.6). Catalysed by 2',3'-cyclic-nucleotide 2'-phosphodiesterase / 3'-nucleotidase: PZL22_001797; 5'/3'-nucleotidase: surE.
- trans-3-Chloroacrylic acid <=> trans-3-Chloroallyl aldehyde. trans-3-Chloroallyl aldehyde + H2O <=> trans-3-Chloroacrylic acid + 2 H+ (R05237, EC 1.2.1.3). Catalysed by aldehyde dehydrogenase (NAD+): PZL22_000065, PZL22_002839, PZL22_005228, PZL22_005628.
- trans-3-Chloroallyl aldehyde <=> trans-3-Chloro-2-propene-1-ol. trans-3-Chloro-2-propene-1-ol + NAD+ <=> trans-3-Chloroallyl aldehyde + NADH + H+ (R05233, EC 1.1.1.1). Catalysed by alcohol dehydrogenase: PZL22_004587; S-(hydroxymethyl)glutathione dehydrogenase / alcohol dehydrogenase: PZL22_000948, PZL22_001553.
- cis-3-Chloroacrylic acid <=> cis-3-Chloroallyl aldehyde. cis-3-Chloroallyl aldehyde + H2O <=> cis-3-Chloroacrylic acid + 2 H+ (R05238, EC 1.2.1.3). Catalysed by aldehyde dehydrogenase (NAD+): PZL22_000065, PZL22_002839, PZL22_005228, PZL22_005628.
- cis-3-Chloroallyl aldehyde <=> cis-3-Chloro-2-propene-1-ol. cis-3-Chloro-2-propene-1-ol + NAD+ <=> cis-3-Chloroallyl aldehyde + NADH + H+ (R05234, EC 1.1.1.1). Catalysed by alcohol dehydrogenase: PZL22_004587; S-(hydroxymethyl)glutathione dehydrogenase / alcohol dehydrogenase: PZL22_000948, PZL22_001553.
- Chloroacetic acid <=> Chloroacetaldehyde. Chloroacetaldehyde + NAD+ + H2O <=> Chloroacetic acid + NADH + H+ (R05286, EC 1.2.1.3). Catalysed by aldehyde dehydrogenase (NAD+): PZL22_000065, PZL22_002839, PZL22_005228, PZL22_005628.
- Chloroacetic acid <=> Glycolate. Chloroacetic acid + H2O <=> Glycolate + Hydrochloric acid (R05287, EC 3.8.1.2). Catalysed by 2-haloacid dehalogenase: PZL22_004539, PZL22_004585, PZL22_005232, PZL22_005307.
- cis-2-Chloro-4-carboxymethylenebut-2-en-1,4-olide <=> 2-Chloromaleylacetate. cis-2-Chloro-4-carboxymethylenebut-2-en-1,4-olide + H2O <=> 2-Chloromaleylacetate (R05511, EC 3.1.1.45). Catalysed by carboxymethylenebutenolidase: PZL22_004373.
- 4-Chlorocatechol <=> 5-Chloro-2-hydroxymuconic semialdehyde. 4-Chlorocatechol + Oxygen <=> 5-Chloro-2-hydroxymuconic semialdehyde (R05406, EC 1.13.11.2). Catalysed by catechol 2,3-dioxygenase: PZL22_004602.
- Biuret <=> Urea-1-carboxylate. Biuret + H2O <=> Urea-1-carboxylate + Ammonia (R05563, EC 3.5.1.84). Catalysed by biuret amidohydrolase: PZL22_002884.
- Cobalt-precorrin 3 <=> Cobalt-precorrin 4. Cobalt-precorrin 3 + S-Adenosyl-L-methionine <=> Cobalt-precorrin 4 + S-Adenosyl-L-homocysteine (R05809, EC 2.1.1.131). Catalysed by precorrin-3B C17-methyltransferase / cobalt-factor III methyltransferase: PZL22_003237.
- L-Allothreonine <=> Glycine. L-Allothreonine <=> Glycine + Acetaldehyde (R06171, EC 4.1.2.48). Catalysed by threonine aldolase: PZL22_003128.
- (R,R)-Tartaric acid <=> 2-Hydroxy-3-oxosuccinate. (R,R)-Tartaric acid + NAD+ <=> 2-Hydroxy-3-oxosuccinate + NADH + H+ (R06180, EC 1.1.1.93). Catalysed by tartrate dehydrogenase/decarboxylase / D-malate dehydrogenase: PZL22_005229.
- 4-Fluoromuconolactone <=> 2-Maleylacetate. 4-Fluoromuconolactone + H2O <=> 2-Maleylacetate + Hydrofluoric acid (R08121, EC 3.1.1.45). Catalysed by carboxymethylenebutenolidase: PZL22_004373.
- FADH2 <=> FAD. FADH2 + NAD+ <=> FAD + NADH + H+ (R09748, EC 1.5.1.36). Catalysed by flavin-dependent trigonelline monooxygenase, reductase component: PZL22_006124.
- 1D-chiro-Inositol <=> 1-Keto-D-chiro-inositol. 1D-chiro-Inositol + NAD+ <=> 1-Keto-D-chiro-inositol + NADH + H+ (R09951, EC 1.1.1.369). Catalysed by myo-inositol 2-dehydrogenase / D-chiro-inositol 1-dehydrogenase: iolG, PZL22_006002.
- 1-Keto-D-chiro-inositol <=> 2,4,6/3,5-Pentahydroxycyclohexanone (R09952, EC 5.3.99.11). Catalysed by 2-keto-myo-inositol isomerase: PZL22_000631.
- Linamarin <=> Acetone cyanohydrin. Linamarin + H2O <=> Acetone cyanohydrin + beta-D-Glucose (R10040, EC 3.2.1.21). Catalysed by beta-glucosidase: PZL22_003207.
- 2-Dehydro-3-deoxy-L-fuconate <=> 2,4-Diketo-3-deoxy-L-fuconate. 2-Dehydro-3-deoxy-L-fuconate + NAD+ <=> 2,4-Diketo-3-deoxy-L-fuconate + NADH + H+ (R10690, EC 1.1.1.434). Catalysed by 2-dehydro-3-deoxy-L-fuconate 4-dehydrogenase: PZL22_001360.
- (S)-2-Aminobutanoate <=> 2-Oxobutanoate. (S)-2-Aminobutanoate + 2-Oxoglutarate <=> 2-Oxobutanoate + L-Glutamate (R10991, EC 2.6.1.42). Catalysed by branched-chain amino acid aminotransferase: PZL22_003837, PZL22_004588.
- (S)-2-Aminobutanoate <=> gamma-L-Glutamyl-L-2-aminobutyrate. ATP + L-Glutamate + (S)-2-Aminobutanoate <=> ADP + Orthophosphate + gamma-L-Glutamyl-L-2-aminobutyrate (R10993, EC 6.3.2.2). Catalysed by glutamate---cysteine ligase: PZL22_004381.
- gamma-L-Glutamyl-L-2-aminobutyrate <=> Ophthalmate. ATP + gamma-L-Glutamyl-L-2-aminobutyrate + Glycine <=> ADP + Orthophosphate + Ophthalmate (R10994, EC 6.3.2.3). Catalysed by glutathione synthase: PZL22_000266, gshB.
- H. pylori KDO2-lipid IVA <=> Stearoyl-KDO2-lipid IVA. Octadecanoyl-[acyl-carrier protein] + H. pylori KDO2-lipid IVA <=> Stearoyl-KDO2-lipid IVA + Acyl-carrier protein (R12193, EC 2.3.1.-). Catalysed by Kdo2-lipid IVA lauroyltransferase/acyltransferase: PZL22_002186.
- Acyl-[acyl-carrier protein] <=> Acyl phosphate. Acyl-[acyl-carrier protein] + Orthophosphate <=> Acyl phosphate + Acyl-carrier protein (R12240, EC 2.3.1.274). Catalysed by phosphate acyltransferase: plsX (PZL22_004840).
- Daidzin <=> Daidzein. Daidzin + H2O <=> Daidzein + beta-D-Glucose (R13051, EC 3.2.1.21). Catalysed by beta-glucosidase: PZL22_003207.
- Acyl-[acyl-carrier protein] + Malonyl-[acyl-carrier protein] <=> 3-Oxoacyl-[acyl-carrier protein] + CO2 + Acyl-carrier protein (R02768, EC 2.3.1.179, 2.3.1.41). Catalysed by 3-oxoacyl-[acyl-carrier-protein] synthase I: fabB; 3-oxoacyl-[acyl-carrier-protein] synthase II: PZL22_002188, PZL22_002189, fabF.

Other genes on the map:
- ccoN (PZL22_005919): cytochrome-c oxidase, cbb3-type subunit I [K00404; EC 7.1.1.9]
- ccoN (PZL22_006066): cytochrome-c oxidase, cbb3-type subunit I [K00404; EC 7.1.1.9]
- ccoN (PZL22_006105): cytochrome-c oxidase, cbb3-type subunit I [K00404; EC 7.1.1.9]
- ccoO (PZL22_005920): cytochrome-c oxidase, cbb3-type subunit II [K00405]
- ccoO (PZL22_006067): cytochrome-c oxidase, cbb3-type subunit II [K00405]
- ccoO (PZL22_006106): cytochrome-c oxidase, cbb3-type subunit II [K00405]
- ccoP (PZL22_005922): cytochrome-c oxidase, cbb3-type subunit III [K00406]
- ccoP (PZL22_006069): cytochrome-c oxidase, cbb3-type subunit III [K00406]
- ccoP (PZL22_006108): cytochrome-c oxidase, cbb3-type subunit III [K00406]
- PZL22_005921: CcoQ/FixQ family Cbb3-type cytochrome c oxidase assembly chaperone [K00407]
- PZL22_006068: CcoQ/FixQ family Cbb3-type cytochrome c oxidase assembly chaperone [K00407]
- PZL22_006107: CcoQ/FixQ family Cbb3-type cytochrome c oxidase assembly chaperone [K00407]
- petA (PZL22_002074): ubiquinol-cytochrome c reductase iron-sulfur subunit [K00411; EC 7.1.1.8]
- PZL22_002073: cytochrome b N-terminal domain-containing protein [K00412]
- PZL22_002072: cytochrome c1 [K00413]
- PZL22_004444: F0F1 ATP synthase subunit A [K02108]
- PZL22_004446: F0F1 ATP synthase subunit B [K02109]
- PZL22_004447: F0F1 ATP synthase subunit B [K02109]
- PZL22_004445: F0F1 ATP synthase subunit C [K02110]
- atpA (PZL22_003358): F0F1 ATP synthase subunit alpha [K02111; EC 7.1.2.2, 7.2.2.1]
- atpD (PZL22_003356): F0F1 ATP synthase subunit beta [K02112; EC 7.1.2.2, 7.2.2.1]
- PZL22_003359: F0F1 ATP synthase subunit delta [K02113]
- PZL22_003355: F0F1 ATP synthase subunit epsilon [K02114]
- PZL22_003357: F0F1 ATP synthase subunit gamma [K02115]
- PZL22_004519: cytochrome c oxidase assembly protein [K02258]
- ctaD (PZL22_002852): cytochrome c oxidase subunit I [K02274; EC 7.1.1.9]
- ctaD (PZL22_004516): cytochrome c oxidase subunit I [K02274; EC 7.1.1.9]
- PZL22_000198: c-type cytochrome [K02275; EC 7.1.1.9]
- PZL22_002851: cytochrome c oxidase subunit II [K02275; EC 7.1.1.9]
- coxB (PZL22_004515): cytochrome c oxidase subunit II [K02275; EC 7.1.1.9]
- PZL22_002853: cytochrome c oxidase subunit 3 [K02276; EC 7.1.1.9]
- PZL22_002854: heme-copper oxidase subunit III family protein [K02276; EC 7.1.1.9]
- PZL22_004520: cytochrome c oxidase subunit 3 [K02276; EC 7.1.1.9]
- PZL22_002855: cytochrome C oxidase subunit IV family protein [K02277; EC 7.1.1.9]
- cyoC (PZL22_000533): cytochrome o ubiquinol oxidase subunit III [K02299]
- cyoD (PZL22_000534): cytochrome o ubiquinol oxidase subunit IV [K02300]
- PZL22_000066: RbsD/FucU family protein [K02431; EC 5.1.3.29]
- PZL22_004091: RbsD/FucU family protein [K02431; EC 5.1.3.29]
- PZL22_002518: penicillin-binding protein 2 [K03587; EC 3.4.16.4]
- PZL22_005586: penicillin-binding protein 2 [K03587; EC 3.4.16.4]
- mtgA (PZL22_003540): monofunctional biosynthetic peptidoglycan transglycosylase [K03814; EC 2.4.99.28]
- PZL22_002412: NAD(P)/FAD-dependent oxidoreductase [K03885; EC 1.6.5.9]
- PZL22_001485: penicillin-binding protein 1A [K05366; EC 2.4.99.28, 3.4.16.4]
- PZL22_003792: penicillin-binding protein [K05366; EC 2.4.99.28, 3.4.16.4]
- PZL22_004628: penicillin-binding protein [K05366; EC 2.4.99.28, 3.4.16.4]
- PZL22_005584: transglycosylase domain-containing protein [K05366; EC 2.4.99.28, 3.4.16.4]
- pbpC (PZL22_000061): penicillin-binding protein 1C [K05367; EC 2.4.99.28]
- PZL22_001770: D-alanyl-D-alanine carboxypeptidase [K07258; EC 3.4.16.4]
- PZL22_004504: D-alanyl-D-alanine carboxypeptidase [K07258; EC 3.4.16.4]
- PZL22_000950: cytochrome c family protein [K08738]
- PZL22_002850: cytochrome c family protein [K08738]
- PZL22_003838: cytochrome c family protein [K08738]
- PZL22_005011: cytochrome c family protein [K08738]
- PZL22_006270: c-type cytochrome [K08738]
- ctaD (PZL22_000200): cytochrome c oxidase subunit I [K15408; EC 7.1.1.9]

Modules complete in this genome:
- Valine/isoleucine biosynthesis, pyruvate => valine / 2-oxobutanoate => isoleucine (M00019)
- Serine biosynthesis, glycerate-3P => serine (M00020)
- Cysteine biosynthesis, serine => cysteine (M00021)
- Shikimate pathway, phosphoenolpyruvate + erythrose-4P => chorismate (M00022)
- Tryptophan biosynthesis, chorismate => tryptophan (M00023)
- Phenylalanine biosynthesis, chorismate => phenylpyruvate => phenylalanine (M00024)
- Tetrahydrofolate biosynthesis, GTP => THF (M00126)
- Histidine biosynthesis, PRPP => histidine (M00026)
- Ornithine biosynthesis, glutamate => ornithine (M00028)
- Pyrimidine degradation, uracil => beta-alanine, thymine => 3-aminoisobutanoate (M00046)
- De novo purine biosynthesis, PRPP + glutamine => IMP (M00048)
- Adenine ribonucleotide biosynthesis, IMP => ADP,ATP (M00049)
- Guanine ribonucleotide biosynthesis, IMP => GDP,GTP (M00050)
- Pyrimidine ribonucleotide biosynthesis, UMP => UDP/UTP,CDP/CTP (M00052)
- Cytochrome c oxidase, cbb3-type (M00156)
- Polyamine biosynthesis, arginine => ornithine => putrescine (M00134)
- Leucine degradation, leucine => acetoacetate + acetyl-CoA (M00036)
- Tyrosine biosynthesis, chorismate => arogenate => tyrosine (M00040)
- beta-Oxidation, acyl-CoA synthesis (M00086)
- Glucuronate degradation, glucuronate => pyruvate + glyceraldehyde-3P (M00061)
- C1-unit interconversion, prokaryotes (M00140)
- Tyrosine degradation, tyrosine => homogentisate (M00044)
- Histidine degradation, histidine => N-formiminoglutamate => glutamate (M00045)
- NADH:quinone oxidoreductase, prokaryotes (M00144)
- Succinate dehydrogenase, prokaryotes (M00149)
- Citrate cycle, first carbon oxidation, oxaloacetate => 2-oxoglutarate (M00010)
- Citrate cycle, second carbon oxidation, 2-oxoglutarate => oxaloacetate (M00011)
- Glyoxylate cycle (M00012)
- Glycolysis, core module involving three-carbon compounds (M00002)
- Gluconeogenesis, oxaloacetate => fructose-6P (M00003)
- Pentose phosphate pathway (Pentose phosphate cycle) (M00004)
- PRPP biosynthesis, ribose-5P => PRPP (M00005)
- Pentose phosphate pathway, oxidative phase, glucose-6P => ribulose-5P (M00006)
- NAD biosynthesis, aspartate => quinolinate => NAD (M00115)
- Glutathione biosynthesis, glutamate => glutathione (M00118)
- Pentose phosphate pathway, non-oxidative phase, fructose-6P => ribose-5P (M00007)
- Entner-Doudoroff pathway, glucose-6P => glyceraldehyde-3P + pyruvate (M00008)
- Citrate cycle (TCA cycle, Krebs cycle) (M00009)
- Proline biosynthesis, glutamate => proline (M00015)
- Lysine biosynthesis, succinyl-DAP pathway, aspartate => lysine (M00016)
- Methionine biosynthesis, aspartate => homoserine => methionine (M00017)
- Threonine biosynthesis, aspartate => homoserine => threonine (M00018)
- Coenzyme A biosynthesis, pantothenate => CoA (M00120)
- Propanoyl-CoA metabolism, propanoyl-CoA => succinyl-CoA (M00741)
- Cytochrome bc1 complex respiratory unit (M00151)
- Cytochrome c oxidase, prokaryotes (M00155)
- UDP-Glc biosynthesis, Glc => UDP-Glc (M00549)
- Galactonate degradation, De Ley-Doudoroff pathway, galactonate => glycerate-3P (M00552)
- Betaine biosynthesis, choline => betaine (M00555)
- Glycine cleavage system (M00621)
- Cytochrome o ubiquinol oxidase (M00417)
- Assimilatory nitrate reduction, nitrate => ammonia (M00531)
- Trehalose biosynthesis, D-glucose-1P => trehalose (M00565)
- Isoleucine biosynthesis, threonine => 2-oxobutanoate => isoleucine (M00570)
- F-type ATPase, prokaryotes and chloroplasts (M00157)
- Phosphate acetyltransferase-acetate kinase pathway, acetyl-CoA => acetate (M00579)
- Leucine biosynthesis, 2-oxoisovalerate => 2-oxoisocaproate (M00432)
- Fatty acid biosynthesis, initiation (M00082)
- Fatty acid biosynthesis, elongation (M00083)
- Pyruvate oxidation, pyruvate => acetyl-CoA (M00307)
- Phosphatidylcholine (PC) biosynthesis, PE => PC (M00091)
- Phosphatidylethanolamine (PE) biosynthesis, PA => PS => PE (M00093)
- Reductive pentose phosphate cycle (Calvin cycle) (M00165)
- CAM (Crassulacean acid metabolism), light (M00169)
- Nitrogen fixation, nitrogen => ammonia (M00175)
- Arginine biosynthesis, ornithine => arginine (M00844)
- dTDP-L-Rha biosynthesis, Glc-1P => dTDP-L-Rha (M00793)
- Glycogen biosynthesis, glucose-1P => glycogen/starch (M00854)
- Lipoic acid biosynthesis, plants and bacteria, octanoyl-ACP => dihydrolipoyl-E2/H (M00881)
- Molybdenum cofactor biosynthesis, GTP => molybdenum cofactor (M00880)
- Betaine degradation, bacteria, betaine => pyruvate (M00975)
- Proline degradation, proline => glutamate (M00970)
- Guanine ribonucleotide degradation, GMP => Urate (M00959)
- Cobalamin biosynthesis, aerobic, uroporphyrinogen III => precorrin 2 => cobyrinate a,c-diamide (M00925)
- UDP-GlcNAc biosynthesis, prokaryotes, Fru-6P => UDP-GlcNAc (M00909)
- Adenine ribonucleotide degradation, AMP => Urate (M00958)
- Ectoine degradation, ectoine => aspartate (M00919)
- UDP-MurNAc biosynthesis, Fru-6P => UDP-MurNAc (M00995)
- PreQ1 biosynthesis, GTP => 7-Aminomethyl-7-deazaguanine (M00988)
- UDP-Xyl/L-Ara biosynthesis, UDP-Glc => UDP-Xyl => UDP-L-Ala (M00997)
- UDP-GlcA/GalA biosynthesis, UDP-Glc => UDP-GlcA => UDP-GalA (M00999)

Related pathways:
- Glycolysis / Gluconeogenesis; Citrate cycle (TCA cycle); Pentose phosphate pathway; Pentose and glucuronate interconversions; Fructose and mannose metabolism; Galactose metabolism; Ascorbate and aldarate metabolism; Fatty acid biosynthesis; Fatty acid degradation; Ubiquinone and other terpenoid-quinone biosynthesis; Oxidative phosphorylation; Arginine biosynthesis; Purine metabolism; Pyrimidine metabolism; Alanine, aspartate and glutamate metabolism; Glycine, serine and threonine metabolism; Monobactam biosynthesis; Cysteine and methionine metabolism; Valine, leucine and isoleucine degradation; Valine, leucine and isoleucine biosynthesis; Lysine biosynthesis; Lysine degradation; Arginine and proline metabolism; Carbapenem biosynthesis; Histidine metabolism; Tyrosine metabolism; Phenylalanine metabolism; Chlorocyclohexane and chlorobenzene degradation; Benzoate degradation; Fluorobenzoate degradation; Tryptophan metabolism; Phenylalanine, tyrosine and tryptophan biosynthesis; Novobiocin biosynthesis; beta-Alanine metabolism; Taurine and hypotaurine metabolism; Phosphonate and phosphinate metabolism; Selenocompound metabolism; Cyanoamino acid metabolism; D-Amino acid metabolism; Glutathione metabolism; Starch and sucrose metabolism; Other glycan degradation; Amino sugar and nucleotide sugar metabolism; Streptomycin biosynthesis; Polyketide sugar unit biosynthesis; Acarbose and validamycin biosynthesis; Lipopolysaccharide biosynthesis; O-Antigen nucleotide sugar biosynthesis; Exopolysaccharide biosynthesis; Peptidoglycan biosynthesis; Teichoic acid biosynthesis; Glycerolipid metabolism; Inositol phosphate metabolism; Glycerophospholipid metabolism; Sphingolipid metabolism; Pyruvate metabolism; Xylene degradation; Toluene degradation; Chloroalkane and chloroalkene degradation; Naphthalene degradation; Aminobenzoate degradation; Glyoxylate and dicarboxylate metabolism; Nitrotoluene degradation; Propanoate metabolism; Styrene degradation; Butanoate metabolism; C5-Branched dibasic acid metabolism; One carbon pool by folate; Methane metabolism; Carbon fixation in photosynthetic organisms; Thiamine metabolism; Riboflavin metabolism; Vitamin B6 metabolism; Nicotinate and nicotinamide metabolism; Pantothenate and CoA biosynthesis; Biotin metabolism; Lipoic acid metabolism; Folate biosynthesis; Atrazine degradation; Porphyrin metabolism; Terpenoid backbone biosynthesis; Carotenoid biosynthesis; Pinene, camphor and geraniol degradation; Nitrogen metabolism; Sulfur metabolism; Caprolactam degradation; Degradation of flavonoids; Biosynthesis of various plant secondary metabolites; Biosynthesis of unsaturated fatty acids
